Path2Models BMID000000142032: beta-Alanine metabolism
Organism: Rhodobacter sphaeroides (strain ATCC 17025 / ATH 2.4.3)
11 reactions and 16 genes.
The model assigns no subsystems; reactions are grouped by the KEGG pathway of their KEGG reaction, so a group may be only a fragment of its pathway. Arrows are two-way because the pipeline did not curate directions.

1. 5,6-Dihydrouracil:NADP+ oxidoreductase, EC 1.3.1.1, 1.3.1.2
   H(+) + uracil + NADPH ⇌ NADP(+) + 5,6-dihydrouracil  (intracellular)
   Genes: Rsph17025_1458 or MetaCyc_GHE1_2785_MONOMER

2. 5,6-Dihydrouracil amidohydrolase, EC 3.5.2.2
   H2O + 5,6-dihydrouracil ⇌ H(+) + N-carbamoyl-beta-alaninate  (intracellular)
   Genes: Rsph17025_1462 or Rsph17025_2067 or MetaCyc_GHE1_2789_MONOMER or MetaCyc_GHE1_3394_MONOMER

3. N-Carbamoyl-beta-alanine amidohydrolase, EC 3.5.1.6
   2 H(+) + H2O + N-carbamoyl-beta-alaninate ⇌ CO(2) + beta-alanine zwitterion + NH4(+)  (intracellular)
   Genes: MetaCyc_GHE1_3393_MONOMER

4. (R)-Pantoate:beta-alanine ligase (AMP-forming), EC 6.3.2.1
   H(+) + diphosphate(3-) + AMP + (R)-pantothenate ⇌ beta-alanine zwitterion + ATP + (R)-pantoate  (intracellular)
   Genes: Rsph17025_2495 or MetaCyc_GHE1_3822_MONOMER

5. 3-aminopropanal:NAD+ oxidoreductase, EC 1.2.1.-, 1.2.1.19, 1.2.1.3, 1.2.1.5, 1.2.1.8
   H2O + 3-ammoniopropanal + NAD(+) ⇌ 2 H(+) + NADH(2-) + beta-alanine zwitterion  (intracellular)
   Genes: Rsph17025_2725 or Rsph17025_2910 or Rsph17025_3348

6. 4-aminobutanal:NAD+ 1-oxidoreductase, EC 1.2.1.-, 1.2.1.19, 1.2.1.3
   H2O + 4-ammoniobutanal + NAD(+) ⇌ 2 H(+) + NADH(2-) + 4-aminobutanoate  (intracellular)
   Genes: Rsph17025_2725 or Rsph17025_2910 or Rsph17025_3348

7. 3-Oxopropanoate:NAD+ oxidoreductase (decarboxylating, CoA-acetylating), EC 1.2.1.-, 1.2.1.18, 1.2.1.27
   CoA + 3-oxopropanoate + NAD(+) ⇌ NADH(2-) + CO(2) + acetyl-CoA(4-)  (intracellular)
   Genes: Rsph17025_1389 or MetaCyc_GHE1_2716_MONOMER

8. malonyl-CoA carboxy-lyase (acetyl-CoA-forming), EC 4.1.1.9
   H(+) + malonyl-CoA(5-) ⇌ CO(2) + acetyl-CoA(4-)  (intracellular)
   Genes: Rsph17025_3567

9. 3-Oxopropanoate:NADP+ oxidoreductase (decarboxylating, CoA-acetylating), EC 1.2.1.-, 1.2.1.18
   CO(2) + acetyl-CoA(4-) + NADPH ⇌ CoA + 3-oxopropanoate + NADP(+)  (intracellular)
   Genes: Rsph17025_1389

10. 5,6-Dihydrouracil:NAD+ oxidoreductase, EC 1.3.1.1
   H(+) + NADH(2-) + uracil ⇌ 5,6-dihydrouracil + NAD(+)  (intracellular)
   Genes: Rsph17025_1458 or MetaCyc_GHE1_2785_MONOMER

11. 3-Hydroxypropionyl-CoA hydro-lyase, EC 4.2.1.116, 4.2.1.17
   H2O + acryloyl-CoA(4-) ⇌ 3-hydroxypropanoyl-CoA(4-)  (intracellular)
   Genes: Rsph17025_2296